Flagellar assembly - Escherichia coli clone D i2
KEGG pathway eld02040
Organism: Escherichia coli clone D i2 (Prokaryotes > Bacteria > Enterobacteria > Escherichia)
The steps and any description are KEGG's general ones. This genome's genes are matched to them by orthology.
Class: Cellular Processes > Cell motility

[Genes]
* fliE (i02_2168): flagellar hook-basal body protein FliE [K02408]
* fliF (i02_2169): flagellar MS-ring protein [K02409]
* fliG (i02_2170): flagellar motor switch protein G [K02410]
* fliH (i02_2172): flagellar assembly protein H [K02411]
* fliI (i02_2173): flagellum-specific ATP synthase [K02412; EC 7.4.2.8]
* fliJ (i02_2174): flagellar biosynthesis chaperone [K02413]
* fliK (i02_2175): flagellar hook-length control protein [K02414]
* fliL (i02_2176): flagellar basal body-associated protein FliL [K02415]
* fliM (i02_2177): flagellar motor switch protein FliM [K02416]
* fliN (i02_2178): flagellar motor switch protein FliN [K02417]
* fliO (i02_2179): flagellar biosynthesis protein FliO [K02418]
* fliP (i02_2180): flagellar biosynthesis protein FliP [K02419]
* fliQ (i02_2181): flagellar biosynthesis protein FliQ [K02420]
* fliR (i02_2182): flagellar biosynthesis protein FliR [K02421]
* flhE (i02_2109): flagellar protein flhE precursor [K03516]
* fhiA (i02_0356): FhiA protein [K02400]
* flhA (i02_2110): flagellar biosynthesis protein FlhA [K02400]
* flhB (i02_2111): flagellar biosynthesis protein FlhB [K02401]
* flgA (i02_1225): flagellar basal body P-ring biosynthesis protein [K02386]
* flgB (i02_1226): flagellar basal body rod protein FlgB [K02387]
* flgC (i02_1227): flagellar basal body rod protein FlgC [K02388]
* flgD (i02_1228): flagellar basal body rod modification protein [K02389]
* flgE (i02_1229): flagellar hook protein FlgE [K02390]
* flgF (i02_1230): flagellar basal body rod protein FlgF [K02391]
* flgG (i02_1231): flagellar basal body rod protein FlgG [K02392]
* flgH (i02_1232): flagellar basal body L-ring protein [K02393]
* flgI (i02_1233): flagellar basal body P-ring protein [K02394]
* flgJ (i02_1234): flagellar rod assembly protein/muramidase FlgJ [K02395]
* flgK (i02_1235): flagellar hook-associated protein FlgK [K02396]
* flgL (i02_1236): flagellar hook-associated protein FlgL [K02397]
* fliC (i02_2154): flagellin [K02406]
* fliD (i02_2155): flagellar capping protein [K02407]
* fliS (i02_2156): flagellar protein FliS [K02422]
* fliT (i02_2157): flagellar biosynthesis protein FliT [K02423]
* motA (i02_2123): flagellar motor protein MotA [K02556]
* mbhA (i02_0357): hypothetical protein [K02557]
* motB (i02_2122): flagellar motor protein MotB [K02557]
* flgM (i02_1224): anti-sigma28 factor FlgM [K02398]
* flgN (i02_1223): flagella synthesis protein FlgN [K02399]
* fliY (i02_2150): cystine transporter subunit [K02424]
* fliZ (i02_2151): flagella biosynthesis protein FliZ [K02425]
* i02_3514: hypothetical protein [K03086]
* flhD (i02_2125): transcriptional activator FlhD [K02403]
* flhC (i02_2124): transcriptional activator FlhC [K02402]
* rpoN (i02_3646): RNA polymerase factor sigma-54 [K03092]
* fliA (i02_2152): flagellar biosynthesis sigma factor [K02405]

[Related pathways]
* Bacterial chemotaxis; Bacterial secretion system
